Cardiolipin Biosynthesis CL(i-13:0/a-25:0/i-21:0/18:2(9Z,11Z))[rac] (SMP0428065)

Organism: Mus musculus
Category: Metabolite Pathway / Metabolic

Description:
Cardiolipin (CL) is an important component of the inner mitochondrial membrane where it constitutes about 20% of the total lipid composition. It is essential for the optimal function of numerous enzymes that are involved in mitochondrial energy metabolism (Wikipedia). Cardiolipin biosynthesis occurs mainly in the mitochondria, but there also exists an alternative synthesis route for CDP-diacylglycerol that takes place in the endoplasmic reticulum. This second route may supplement this pathway. All membrane-localized enzymes are coloured dark green in the image. First, dihydroxyacetone phosphate (or glycerone phosphate) from glycolysis is used by the cytosolic enzyme glycerol-3-phosphate dehydrogenase [NAD(+)] to synthesize sn-glycerol 3-phosphate. Second, the mitochondrial outer membrane enzyme glycerol-3-phosphate acyltransferase esterifies an acyl-group to the sn-1 position of sn-glycerol 3-phosphate to form 1-acyl-sn-glycerol 3-phosphate (lysophosphatidic acid or LPA). Third, the enzyme 1-acyl-sn-glycerol-3-phosphate acyltransferase converts LPA into phosphatidic acid (PA or 1,2-diacyl-sn-glycerol 3-phosphate) by esterifying an acyl-group to the sn-2 position of the glycerol backbone. PA is then transferred to the inner mitochondrial membrane to continue cardiolipin synthesis. Fourth, magnesium-dependent phosphatidate cytidylyltransferase catalyzes the conversion of PA into CDP-diacylglycerol. Fifth, CDP-diacylglycerol--glycerol-3-phosphate 3-phosphatidyltransferase synthesizes phosphatidylglycerophosphate (PGP). Sixth, phosphatidylglycerophosphatase and protein-tyrosine phosphatase dephosphorylates PGP to form phosphatidylglycerol (PG). Last, cardiolipin synthase catalyzes the synthesis of cardiolipin by transferring a phosphatidyl group from a second CDP-diacylglycerol to PG. It requires a divalent metal cation cofactor.

Proteins:
Glycerol-3-phosphate dehydrogenase [NAD(+)], cytoplasmic (Gpd1, P13707); Glycerol-3-phosphate dehydrogenase [NAD(+)], cytoplasmic (Gpd1, Q5DTS5); 1-Acyl-sn-glycerol-3-phosphate acyltransferase epsilon (Agpat5, Q9D1E8); 1-acyl-sn-glycerol-3-phosphate acyltransferase epsilon (Agpat5, Q8CGN6); Phosphatidate cytidylyltransferase 2 (Cds2, Q99L43); Phosphatidate cytidylyltransferase 2 (Cds2, Q6NSU1); CDP-diacylglycerol--glycerol-3-phosphate 3-phosphatidyltransferase, mitochondrial (Pgs1, Q8BHF7); CDP-diacylglycerol--glycerol-3-phosphate 3-phosphatidyltransferase, mitochondrial (Pgs1, Q8R4R7); Phosphatidylglycerophosphatase and protein-tyrosine phosphatase 1 (Ptpmt1, Q66GT5); Phosphatidylglycerophosphatase and protein-tyrosine phosphatase 1 (Ptpmt1, Q9D622); Glycerol-3-phosphate acyltransferase; Cardiolipin synthase

Genes in the diagram:
Gpam, Crls1

Metabolites:
Anteisopentacosanoyl-CoA; CDP-DG(i-13:0/a-25:0); CDP-DG(i-21:0/18:2(9Z,11Z)); Coenzyme A; Cytidine monophosphate; Cytidine triphosphate; Dihydroxyacetone phosphate; Glycerol 3-phosphate; Hydrogen Ion; Isotridecanoyl-CoA; LysoPA(i-13:0/0:0); NAD; NADH; PA(i-13:0/a-25:0); PG(16:0/16:0); PGP(i-13:0/a-25:0); Phosphate; Pyrophosphate; Water

Reactions among these elements:
1. Dihydroxyacetone phosphate + NADH => Glycerol 3-phosphate + NAD; enzyme: Glycerol-3-phosphate dehydrogenase [NAD(+)], cytoplasmic (Gpd1)
2. Isotridecanoyl-CoA + Glycerol 3-phosphate => Coenzyme A + LysoPA(i-13:0/0:0); enzyme: Glycerol-3-phosphate acyltransferase
3. LysoPA(i-13:0/0:0) + Anteisopentacosanoyl-CoA => PA(i-13:0/a-25:0) + Coenzyme A; enzyme: 1-Acyl-sn-glycerol-3-phosphate acyltransferase epsilon
4. Cytidine triphosphate + PA(i-13:0/a-25:0) => Pyrophosphate + CDP-DG(i-13:0/a-25:0); enzyme: Phosphatidate cytidylyltransferase 2
5. CDP-DG(i-13:0/a-25:0) + Glycerol 3-phosphate => PGP(i-13:0/a-25:0) + Cytidine monophosphate; enzyme: CDP-diacylglycerol--glycerol-3-phosphate 3-phosphatidyltransferase, mitochondrial

References:
PMID 3027100, PMID 3755721, PMID 3015943, PMID 1721057, PMID 16682971, PMID 16141072